One subsystem of 380_genome (pavan-kumar-s/community_modelling), a genome-scale metabolic model of an organism or community that the file does not name: 24 reactions and 12 genes.

1. sucrose glucohydrolase, EC 3.2.1.26, 3.2.1.48
   H2O + Sucrose -> D-Glucose + D-Fructose  (cytosol)
   Genes: NODE_10_82255_80780 or NODE_14_80173_78860 or NODE_2_17322_15634
   KEGG R00801, R06087; MetaNetX MNXR104638

2. ATP:D-glucose 6-phosphotransferase, EC 2.7.1.1, 2.7.1.2
   D-Glucose + ATP -> H+ + ADP + D-glucose-6-phosphate  (cytosol)
   Genes: NODE_3_403788_404696
   KEGG R00299; MetaNetX MNXR100612

3. alpha-D-Glucose 1-phosphate 1,6-phosphomutase, EC 5.4.2.2, 2.7.5.1
   Glucose-1-phosphate <-> D-glucose-6-phosphate  (cytosol)
   Genes: NODE_2_27381_25840
   KEGG R08639; MetaNetX MNXR102548

4. Amylomaltase (maltotriose), EC 2.4.1.25, 2.4.1.3
   Maltose + Amylotriose <-> D-Glucose + Maltotetraose  (cytosol)
   Genes: NODE_4_7839_5860 or NODE_5_307632_306157 or NODE_7_41845_43524
   MetaNetX MNXR95800

5. Amylomaltase (maltotetraose), EC 2.4.1.25, 2.4.1.3
   Maltose + Maltotetraose <-> D-Glucose + Maltopentaose  (cytosol)
   Genes: NODE_4_7839_5860 or NODE_5_307632_306157 or NODE_7_41845_43524
   MetaNetX MNXR95801

6. Amylomaltase (maltopentaose), EC 2.4.1.25, 2.4.1.3
   Maltose + Maltopentaose <-> D-Glucose + Maltohexaose  (cytosol)
   Genes: NODE_4_7839_5860 or NODE_5_307632_306157 or NODE_7_41845_43524
   MetaNetX MNXR95802

7. Amylomaltase (maltohexaose), EC 2.4.1.25, 2.4.1.3
   Maltose + Maltohexaose <-> D-Glucose + Maltoheptaose  (cytosol)
   Genes: NODE_4_7839_5860 or NODE_5_307632_306157 or NODE_7_41845_43524
   MetaNetX MNXR95803

8. D-Ribose 1,5-phosphomutase, EC 5.4.2.7, 2.7.5.6
   Ribose 1-phosphate <-> ribose-5-phosphate  (cytosol)
   Genes: NODE_11_115153_116265 or NODE_16_57717_56539 or NODE_2_27381_25840
   MetaNetX MNXR106810

9. alpha-D-Hexose 1-phosphate 1,6-phosphomutase, EC 5.4.2.2, 2.7.5.1
   alpha-D-Hexose 1-phosphate <-> alpha-D-Hexose 6-phosphate  (cytosol)
   Genes: NODE_2_27381_25840
   KEGG R03319; MetaNetX MNXR108091

10. Maltodextrin glucosidase (maltotriose), EC 3.2.1.20
   H2O + Amylotriose -> Maltose + D-Glucose  (cytosol)
   Genes: NODE_2_17322_15634
   MetaNetX MNXR101619

11. maltose glucohydrolase, EC 3.2.1.20
   H2O + Maltose -> 2 D-Glucose  (cytosol)
   Genes: NODE_2_17322_15634
   KEGG R00028; MetaNetX MNXR101350

12. 1,4-alpha-D-Glucan:orthophosphate alpha-D-glucosyltransferase, EC 2.4.1.1
   Phosphate + Starch -> Glucose-1-phosphate + Amylose  (cytosol)
   Genes: NODE_2_164366_161919 or NODE_5_313496_311298

13. glycogen phosphorylase, EC 2.4.1.1
   Phosphate + branching glycogen <-> Glucose-1-phosphate + glycogen(n-1)branch  (cytosol)
   Genes: NODE_2_164366_161919 or NODE_5_313496_311298

14. alpha-D-glucose 1,6-phosphomutase, EC 5.4.2.2, 2.7.5.1
   Glucose-1-phosphate <-> beta-D-Glucose 6-phosphate  (cytosol)
   Genes: NODE_2_27381_25840

15. Maltodextrin glucosidase (dextrin), EC 3.2.1.20
   5 H2O + Dextrin -> 6 D-Glucose  (cytosol)
   Genes: NODE_2_17322_15634

16. maltose glucohydrolase, EC 3.2.1.20
   H2O + alpha-Maltose -> 2 ALPHA-D-GLUCOSE  (cytosol)
   Genes: NODE_2_17322_15634

17. ATP:alpha-D-glucose 6-phosphotransferase, EC 2.7.1.1, 2.7.1.2
   ATP + ALPHA-D-GLUCOSE -> H+ + ADP + 6-O-phosphonato-alpha-D-glucopyranose  (cytosol)
   Genes: NODE_3_403788_404696

18. maltose glucohydrolase, EC 3.2.1.20
   H2O + beta-Maltose -> 2 ALPHA-D-GLUCOSE  (cytosol)
   Genes: NODE_2_17322_15634

19. sucrose glucohydrolase, EC 3.2.1.20
   H2O + Sucrose -> beta-D-Glucose + D-Fructose  (cytosol)
   Genes: NODE_2_17322_15634

20. ATP:beta-D-glucose 6-phosphotransferase, EC 2.7.1.1, 2.7.1.2
   beta-D-Glucose + ATP -> H+ + ADP + beta-D-Glucose 6-phosphate  (cytosol)
   Genes: NODE_3_403788_404696
   KEGG R01600; MetaNetX MNXR107081

21. sucrose glucohydrolase, EC 3.2.1.20
   H2O + Sucrose -> D-Fructose + ALPHA-D-GLUCOSE  (cytosol)
   Genes: NODE_2_17322_15634

22. D-Ribose 1,5-phosphomutase, EC 5.4.2.7, 2.7.5.6
   Ribose 1-phosphate <-> alpha-D-Ribose 5-phosphate  (cytosol)
   Genes: NODE_11_115153_116265 or NODE_16_57717_56539 or NODE_2_27381_25840

23. R06185, EC 2.4.1.1
   Phosphate + Dextrin -> Glucose-1-phosphate + Amylose  (cytosol)
   Genes: NODE_2_164366_161919 or NODE_5_313496_311298

24. maltodextrin glucosidase, EC 3.2.1.20
   3 H2O + Maltodextrin -> 4 D-Glucose  (cytosol)
   Genes: NODE_2_17322_15634

Genes: NODE_2_17322_15634, NODE_3_403788_404696, NODE_10_82255_80780, NODE_14_80173_78860, NODE_2_27381_25840, NODE_11_115153_116265, NODE_16_57717_56539, NODE_2_164366_161919, NODE_5_313496_311298, NODE_4_7839_5860, NODE_5_307632_306157, NODE_7_41845_43524

Subsystem: glycogen degradation I